Model Exported from COBRA Toolbox (emilpaulitz/PCM): MetaCyc:guanosine ribonucleotides de novo biosynthesis
Organism: Arabidopsis thaliana
4 reactions and 12 genes.

1. ATP:GDP phosphotransferase, EC 2.7.4.6
   Adenosine 5-triphosphate + Guanosine diphosphate → Adenosine 5-diphosphate + Guanosine triphosphate  (chloroplast)
   Genes: HHK36_007521 or HHK36_015720 or HHK36_015745

2. ATP:GMP phosphotransferase, EC 2.7.4.8
   Adenosine 5-triphosphate + GMP ⇌ Adenosine 5-diphosphate + Guanosine diphosphate + 2 H+, proton  (chloroplast)
   Genes: AT3G06200
   Note: Imported from aragem model, gpr from Uniprot

3. IMP:NAD+ oxidoreductase, EC 1.1.1.205
   H2O, water + NAD+ + H+, proton + Inosine 5-Monophosphate ⇌ NADH + Xanthosine 5'-phosphate  (chloroplast)
   Genes: GRMZM2G035042_T01.CDS
   Note: Evidence and GPR from Uniprot or BRENDA

4. xanthosine-5'-phosphate:L-glutamine amido-ligase (AMP-forming), EC 6.3.5.2
   H2O, water + Adenosine 5-triphosphate + Glutamine + Xanthosine 5'-phosphate → Diphosphate, Pyrophosphate + Adenosine 5-monophosphate + Glutamate + 2 H+, proton + GMP  (chloroplast)
   Genes: GRMZM2G029573_T02.CDS or GRMZM2G029573_T03.CDS or GRMZM2G029573_T04.CDS or GRMZM2G147450_T03.CDS or GRMZM2G147450_T01.CDS or GRMZM2G147450_T02.CDS or GRMZM2G029573_T01.CDS
   Note: Evidence and GPR from Uniprot or BRENDA